# Cardiolipin Biosynthesis CL(16:0/22:5(4Z,7Z,10Z,13Z,16Z)/22:5(4Z,7Z,10Z,13Z,16Z)/22:5(4Z,7Z,10Z,13Z,16Z)) (SMP0092852, PW093873)

Organism: Rattus norvegicus
Category: Metabolic

## Description
Cardiolipin (CL) is an important component of the inner mitochondrial membrane where it constitutes about 20% of the total lipid composition. It is essential for the optimal function of numerous enzymes that are involved in mitochondrial energy metabolism (Wikipedia). Cardiolipin biosynthesis occurs mainly in the mitochondria, but there also exists an alternative synthesis route for CDP-diacylglycerol that takes place in the endoplasmic reticulum. This second route may supplement this pathway. All membrane-localized enzymes are coloured dark green in the image. First, dihydroxyacetone phosphate (or glycerone phosphate) from glycolysis is used by the cytosolic enzyme glycerol-3-phosphate dehydrogenase [NAD(+)] to synthesize sn-glycerol 3-phosphate. Second, the mitochondrial outer membrane enzyme glycerol-3-phosphate acyltransferase esterifies an acyl-group to the sn-1 position of sn-glycerol 3-phosphate to form 1-acyl-sn-glycerol 3-phosphate (lysophosphatidic acid or LPA). Third, the enzyme 1-acyl-sn-glycerol-3-phosphate acyltransferase converts LPA into phosphatidic acid (PA or 1,2-diacyl-sn-glycerol 3-phosphate) by esterifying an acyl-group to the sn-2 position of the glycerol backbone. PA is then transferred to the inner mitochondrial membrane to continue cardiolipin synthesis. Fourth, magnesium-dependent phosphatidate cytidylyltransferase catalyzes the conversion of PA into CDP-diacylglycerol. Fifth, CDP-diacylglycerol--glycerol-3-phosphate 3-phosphatidyltransferase synthesizes phosphatidylglycerophosphate (PGP). Sixth, phosphatidylglycerophosphatase and protein-tyrosine phosphatase dephosphorylates PGP to form phosphatidylglycerol (PG). Last, cardiolipin synthase catalyzes the synthesis of cardiolipin by transferring a phosphatidyl group from a second CDP-diacylglycerol to PG. It requires a divalent metal cation cofactor.

## Proteins
Phosphatidate cytidylyltransferase (Cds2, G3V8W2); Phosphatidylglycerophosphatase and protein-tyrosine phosphatase 1 (Ptpmt1, G3V7B6); CDP-diacylglycerol--glycerol-3-phosphate 3-phosphatidyltransferase (Pgs1, D4A5W8); Cardiolipin synthase (CMP-forming) (Crls1, Q5U2V5); Glycerol-3-phosphate dehydrogenase [NAD(+)] (Gpd1l, D3ZAP9); Glycerol-3-phosphate acyltransferase 2, mitochondrial (Gpat2, D3ZI76); 1-acylglycerol-3-phosphate O-acyltransferase 1

## Metabolites
CDP-DG(16:0/22:5(4Z,7Z,10Z,13Z,16Z)); CDP-DG(22:5(4Z,7Z,10Z,13Z,16Z)/22:5(4Z,7Z,10Z,13Z,16Z)); CL(16:0/22:5(4Z,7Z,10Z,13Z,16Z)/22:5(4Z,7Z,10Z,13Z,16Z)/22:5(4Z,7Z,10Z,13Z,16Z)); Coenzyme A; Cytidine monophosphate; Cytidine triphosphate; Dihydroxyacetone phosphate; Glycerol 3-phosphate; Hydrogen Ion; LPA(16:0/0:0); NAD; NADH; Osbondoyl-CoA; PA(16:0/22:5(4Z,7Z,10Z,13Z,16Z)); PG(16:0/22:5(4Z,7Z,10Z,13Z,16Z)); PGP(16:0/22:5(4Z,7Z,10Z,13Z,16Z)); Palmityl-CoA; Phosphate; Pyrophosphate; Water

## Reactions and transport
1. NADH + Dihydroxyacetone phosphate + Hydrogen Ion => NAD + Glycerol 3-phosphate; catalysed by Glycerol-3-phosphate dehydrogenase [NAD(+)], cytoplasmic (Gpd1l)
2. Palmityl-CoA + Glycerol 3-phosphate => Coenzyme A + LPA(16:0/0:0); catalysed by Glycerol-3-phosphate acyltransferase 2, mitochondrial (Gpat2)
3. Osbondoyl-CoA + LPA(16:0/0:0) => Coenzyme A + PA(16:0/22:5(4Z,7Z,10Z,13Z,16Z)); catalysed by 1-acylglycerol-3-phosphate O-acyltransferase 1
4. Transport: PA(16:0/22:5(4Z,7Z,10Z,13Z,16Z)) [Mitochondrial Outer Membrane] => PA(16:0/22:5(4Z,7Z,10Z,13Z,16Z)) [Mitochondrial Inner Membrane]
5. PA(16:0/22:5(4Z,7Z,10Z,13Z,16Z)) + Cytidine triphosphate => CDP-DG(16:0/22:5(4Z,7Z,10Z,13Z,16Z)) + Pyrophosphate; catalysed by Phosphatidate cytidylyltransferase (Cds2); EC 2.7.7.41
6. CDP-DG(16:0/22:5(4Z,7Z,10Z,13Z,16Z)) + Glycerol 3-phosphate => Cytidine monophosphate + PGP(16:0/22:5(4Z,7Z,10Z,13Z,16Z)); catalysed by CDP-diacylglycerol--glycerol-3-phosphate 3-phosphatidyltransferase (Pgs1); EC 2.7.8.5
7. Water + PGP(16:0/22:5(4Z,7Z,10Z,13Z,16Z)) => PG(16:0/22:5(4Z,7Z,10Z,13Z,16Z)) + Phosphate; catalysed by Phosphatidylglycerophosphatase and protein-tyrosine phosphatase 1 (Ptpmt1)
8. CDP-DG(22:5(4Z,7Z,10Z,13Z,16Z)/22:5(4Z,7Z,10Z,13Z,16Z)) + PG(16:0/22:5(4Z,7Z,10Z,13Z,16Z)) => Cytidine monophosphate + CL(16:0/22:5(4Z,7Z,10Z,13Z,16Z)/22:5(4Z,7Z,10Z,13Z,16Z)/22:5(4Z,7Z,10Z,13Z,16Z)); catalysed by Cardiolipin synthase (CMP-forming) (Crls1)

## Linked pathways
Glycolysis via Dihydroxyacetone phosphate